PSTv2 (gregmedlock/psy_recon): Alanine, aspartate and glutamate metabolism
Organism: an organism or community that the file does not name
3 reactions and 4 genes.

- FAD + H2O + D-Alanine → FADH2 + Pyruvate + NH3 in the cytosol. D-Amino acid dehydrogenase (EC 1.4.99.1), encoded by PSPTO_0101.
- H2O + O2 + D-Alanine → H2O2 + Pyruvate + NH3 in the cytosol. D-amino acid oxidase (EC 1.4.3.3, 1.4.3.19), encoded by PSPTO_1639 or PSPTOA0036.
- H2O + L-Asparagine → L-Aspartate + NH3 in the cytosol. L-asparaginase (EC 3.5.1.1, 3.5.1.38), encoded by PSPTO_5501.